MetaCyc:5-aminoimidazole ribonucleotide biosynthesis I in an organism or community that the file does not name
Subsystem of Model Exported from COBRA Toolbox (emilpaulitz/PCM), a genome-scale metabolic model of an organism or community that the file does not name. It holds 4 reactions and 7 genes.

- Adenosine 5-triphosphate + Glycine + 5-phospho-beta-D-ribosylaminium → Adenosine 5-diphosphate + Orthophosphate + H+, proton + 5-phosphoribosylglycineamide in the chloroplast. PRAM_GAR lygase (EC 6.3.4.13), encoded by HHK36_004514 or HHK36_004530. KEGG R04144.
- Diphosphate, Pyrophosphate + Glutamate + 5-phospho-beta-D-ribosylaminium ⇌ H2O, water + Glutamine + 5-Phosphoribosyl 1-pyrophosphate in the chloroplast. 5-phosphoribosylamine:diphosphate phospho-alpha-D-ribosyltransferase (glutamate-amidating) (EC 2.4.2.14), encoded by HHK36_000543 or HHK36_028216 or HHK36_028475 or lcl_JABCRI010000021.1_prot_KAF8380726.1_859.
- H2O, water + Adenosine 5-triphosphate + Glutamine + 5-phosphoribosyl-formylglycinamide → Adenosine 5-diphosphate + Orthophosphate + Glutamate + H+, proton + 5-phosphoribosyl-N-formyl glycineamidine in the chloroplast. FGAM_L-glutamate amido-ligase (EC 6.3.5.3), no gene assigned. KEGG R04463.
- Adenosine 5-triphosphate + 5-phosphoribosyl-N-formyl glycineamidine → Adenosine 5-diphosphate + Orthophosphate + H+, proton + 5-Aminoimidazole ribonucleotide in the chloroplast. 2-Formamido-5-phospo-ribosyl acetamide cyclo-ligase (EC 6.3.3.1), encoded by lcl_JABCRI010000014.1_prot_KAF8394633.1_923. KEGG R04208.